One subsystem of Slophii42_110 (maureencarey/paradigm), a genome-scale metabolic model of an organism or community that the file does not name: 4 reactions and 7 genes.
The model file names no subsystems; reactions are grouped by the subsystem or pathway that their identifiers have in BiGG, VMH, KEGG or MetaCyc, so a group may be only a fragment of its pathway.

- Cys Gly + H2O -> L-Cysteine + Glycine in the cytoplasm. Alanyl aminopeptidase (cys-gly) (EC 3.4.11.1, 3.4.11.2, 3.4.13.18, 3.4.11.23, 3.4.13.-), encoded by SLOPH_1414-t26_1-p1 or SLOPH_249-t26_1-p1 or SLOPH_255-t26_1-p1 or SLOPH_2665-t26_1-p1. Rhea 28784, 28785; KEGG R00899; MetaNetX MNXR95828.
- ATP + GTP + H2O + Sulfate -> Adenosine 5'-phosphosulfate + GDP + Phosphate + Diphosphate in the cytoplasm. Sulfate adenyltransferase (EC 2.7.7.4), encoded by SLOPH_1979-t26_1-p1 or SLOPH_1985-t26_1-p1. MetaNetX MNXR104241.
- Glutaredoxin (reduced) + 3'-Phosphoadenylyl sulfate -> Glutaredoxin (oxidized) + 2 H+ + Adenosine 3',5'-bisphosphate + Sulfite in the cytoplasm. Phosphoadenylyl-sulfate reductase (glutaredoxin) (EC 1.8.4.8), encoded by SLOPH_395-t26_1-p1. MetaNetX MNXR102377.
- H2O + Adenosine 3',5'-bisphosphate -> AMP + Phosphate in the cytoplasm. 3',5'-bisphosphate nucleotidase (EC 3.1.3.97, 3.1.3.7), no gene assigned. Rhea 10041, 10043; KEGG R00188; MetaNetX MNXR96321.

Subsystem: Cysteine Metabolism